bg11-EX_photon_e127.48-EX_fe2_e6.61eminus05-EX_fe3_e6.02eminus05-wt_28h_mv_30Context_Model (extrevaro/e-merlin): Sulfolipid Biosynthesis
Organism: an organism or community that the file does not name
10 reactions and 2 genes.
The model file names no subsystems; reactions are grouped by the subsystem or pathway that their identifiers have in BiGG, VMH, KEGG or MetaCyc, so a group may be only a fragment of its pathway.

- H+ + UDPglucose + Sulfite -> H2O + UDP-6-sulfoquinovose in the cytosol. UDP-6-sulfo-6-deoxyglucose sulfohydrolase (EC 3.13.1.1), encoded by SGL_RS04850.
- H2O + 1,2-Diacyl-sn-glycerol (dihexadecanoyl, n-C16:0) + UDP-6-sulfoquinovose -> H+ + UDP C9H11N2O12P2 + Sulfoquinovosyldiacylglycerol (n-C16 0) in the cytosol. Sulfoquinovosyltransferase  (n-C16 0), encoded by SGL_RS12975.
- H2O + 1,2-Diacyl-sn-glycerol (dihexadec-9-enoyl, n-C16:1) + UDP-6-sulfoquinovose -> H+ + UDP C9H11N2O12P2 + Sulfoquinovosyldiacylglycerol (n-C16 1) in the cytosol. Sulfoquinovosyltransferase  (n-C16 1), encoded by SGL_RS12975.
- H2O + 1,2-Diacyl-sn-glycerol (dioctadec-6-9-12-trienoyl, n-C18 3) + UDP-6-sulfoquinovose -> H+ + UDP C9H11N2O12P2 + Sulfoquinovosyldiacylglycerol (n-C18 3) in the cytosol. Sulfoquinovosyltransferase  (n-C18 3), encoded by SGL_RS12975.
- H2O + 1,2-Diacyl-sn-glycerol (dioctadecanoyl, n-C18:0) + UDP-6-sulfoquinovose -> H+ + UDP C9H11N2O12P2 + Sulfoquinovosyldiacylglycerol (n-C18 0) in the cytosol. Sulfoquinovosyltransferase  (n-C18 0), encoded by SGL_RS12975.
- H2O + 1,2-Diacyl-sn-glycerol (dioctadec-11-enoyl, n-C18:1) + UDP-6-sulfoquinovose -> H+ + UDP C9H11N2O12P2 + Sulfoquinovosyldiacylglycerol (n-C18 1) in the cytosol. Sulfoquinovosyltransferase  (n-C18 1), encoded by SGL_RS12975.
- H2O + 1,2-Diacyl-sn-glycerol (dioctadec-9-enoyl, n-C18 1) + UDP-6-sulfoquinovose -> H+ + UDP C9H11N2O12P2 + Sulfoquinovosyldiacylglycerol (n-C18 1) in the cytosol. Sulfoquinovosyltransferase  (n-C18 1), encoded by SGL_RS12975.
- H2O + 1,2-Diacyl-sn-glycerol (dioctadec-9-12-dienoyl, n-C18 2) + UDP-6-sulfoquinovose -> H+ + UDP C9H11N2O12P2 + Sulfoquinovosyldiacylglycerol (n-C18 2) in the cytosol. Sulfoquinovosyltransferase  (n-C18 2), encoded by SGL_RS12975.
- H2O + 1,2-Diacyl-sn-glycerol (dioctadec-9-12-15-trienoyl, n-C18 3) + UDP-6-sulfoquinovose -> H+ + UDP C9H11N2O12P2 + Sulfoquinovosyldiacylglycerol (n-C18 3) in the cytosol. Sulfoquinovosyltransferase  (n-C18 3), encoded by SGL_RS12975.
- H2O + 1,2-Diacyl-sn-glycerol (dioctadec-6-9-12-15-tetraenoyl, n-C18 4) + UDP-6-sulfoquinovose -> H+ + UDP C9H11N2O12P2 + Sulfoquinovosyldiacylglycerol (n-C18 4) in the cytosol. Sulfoquinovosyltransferase  (n-C18 4), encoded by SGL_RS12975.

Genes: SGL_RS12975, SGL_RS04850